Lactobacillus saerimneri 30a (Tjmoutinho/Lactobacillus): Porphyrin and chlorophyll metabolism
Organism: Ligilactobacillus saerimneri 30a
25 reactions and 3 genes.
The model file names no subsystems; reactions are grouped by the subsystem or pathway that their identifiers have in BiGG, VMH, KEGG or MetaCyc, so a group may be only a fragment of its pathway.

- ATP + L-Glutamate + tRNA-Glu -> PPi + AMP + H+ + L-Glutamyl-tRNA-Glu in the cytosol. L-Glutamate:tRNA(Glu) ligase (AMP-forming) (EC 6.1.1.17, 6.1.1.24), encoded by 1227363_._6_._peg_._740.
- 2 H+ + Cobalt-precorrin 8 <-> Cobyrinate in the cytosol. precorrin-8X methylmutase (EC 5.4.1.2, 5.4.99.60), encoded by 1227363_._6_._peg_._682.
- 3 H+ + Precorrin 8 <-> Hydrogenobyrinate in the cytosol. Precorrin 8X 11,12-methylmutase (EC 5.4.1.2, 5.4.99.61), encoded by 1227363_._6_._peg_._682.
- 6 H2O + 2 Protoporphyrin -> 3 O2 + 2 ProtoporphyrinogenIX in the cytosol. Protoporphyrinogen-IX:oxygen oxidoreductase (EC 1.3.3.4), no gene assigned.
- 2 H2O + 2 CO2 + ProtoporphyrinogenIX -> O2 + 2 H+ + CoproporphyrinogenIII in the cytosol. Coproporphyrinogen:oxygen oxidoreductase(decarboxylating) (EC 1.3.3.3), no gene assigned.
- 4 CO2 + CoproporphyrinogenIII -> 4 H+ + UroporphyrinogenIII in the cytosol. Uroporphyrinogen-III carboxy-lyase (EC 4.1.1.37), no gene assigned.
- 2 S-Adenosyl-L-methionine + UroporphyrinogenIII -> 2 S-Adenosyl-homocysteine + H+ + Precorrin 2 in the cytosol. S-Adenosyl-L-methionine:uroporphyrin-III C-methyltransferase (EC 2.1.1.107), no gene assigned.
- S-Adenosyl-homocysteine + Cobalt-precorrin 4 -> S-Adenosyl-L-methionine + Cobalt-precorrin 3 in the cytosol. precorrin-3B C17-methyltransferase (EC 2.1.1.131), no gene assigned.
- S-Adenosyl-homocysteine + H+ + Cobalt-precorrin 5 -> S-Adenosyl-L-methionine + Cobalt-precorrin 4 in the cytosol. cobalt-precorrin-4 methyltransferase (EC 2.1.1.133), no gene assigned.
- NAD + Precorrin 2 -> NADH + 2 H+ + Sirohydrochlorin in the cytosol. S-Adenosyl-L-methionine:uroporphyrin-III C-methyltransferase (EC 1.3.1.76), no gene assigned.
- Sirohydrochlorin + Fe2+ -> 2 H+ + Siroheme in the cytosol. S-Adenosyl-L-methionine:uroporphyrin-III C-methyltransferase (EC 4.99.1.4), no gene assigned.
- NADP + Cobalt-precorrin 6B -> NADPH + H+ + Cobalt-precorrin 6 in the cytosol. precorrin-6A reductase (EC 1.3.1.54), no gene assigned.
- 2 ADP + 2 Phosphate + 2 L-Glutamate + 2 H+ + Cob(II)yrinate diamide -> 2 H2O + 2 ATP + 2 L-Glutamine + Cobyrinate in the cytosol. cobyrinate:L-glutamine amido-ligase (ADP-forming) (EC 6.3.5.11), no gene assigned.
- ATP + H+ + Cobinamide -> Triphosphate + Adenosyl cobinamide in the cytosol. ATP:cobinamide Cobeta-adenosyltransferase (EC 2.5.1.17), no gene assigned.
- Triphosphate + Adenosyl cobyrinate diamide -> ATP + H+ + Cob(I)yrinate diamide in the cytosol. ATP:cob(I)yrinic acid-a,c-diamide Cobeta-adenosyltransferase (EC 2.5.1.17), no gene assigned.
- H2O + Adenosyl cobinamide -> 1-Aminopropan-2-ol + Adenosylcobyric acid in the cytosol. adenosylcobinamide amidohydrolase (EC 3.5.1.90), no gene assigned.
- 4 ADP + 4 Phosphate + 4 L-Glutamate + 4 H+ + Adenosylcobyric acid -> 4 H2O + 4 ATP + 4 L-Glutamine + Adenosyl cobyrinate diamide in the cytosol. adenosylcobyric acid synthase (glutamine-hydrolysing) (EC 6.3.5.10), no gene assigned.
- ATP + Adenosyl cobinamide -> ADP + H+ + Adenosyl cobinamide phosphate in the cytosol. Adenosyl cobinamide kinase (EC 2.7.1.156), no gene assigned.
- GTP + Adenosyl cobinamide phosphate -> PPi + H+ + Adenosylcobinamide-GDP in the cytosol. Adenosyl cobinamide phosphate guanyltransferase (EC 2.7.7.62), no gene assigned.
- alpha-Ribazole + Adenosylcobinamide-GDP -> H+ + GMP + Calomide in the cytosol. Adenosylcobalamin 5'-phosphate synthase (EC 2.7.8.26), no gene assigned.
- 2 H+ + Cobalt-precorrin 2 -> Co2+ + Sirohydrochlorin in the cytosol. sirohydrochlorin cobalt-lyase (EC 4.99.1.3), no gene assigned.
- 2 H2O + 4 fe3 -> O2 + 4 H+ + 4 Fe2+ in the cytosol. Fe(II):oxygen oxidoreductase (EC 1.16.3.1), no gene assigned.
- Protoporphyrin + Fe2+ <-> Heme + 2 H+ in the cytosol. protoheme ferro-lyase (protoporphyrin-forming) (EC 4.99.1.1), encoded by 1227363_._6_._peg_._724.
- Nicotinate ribonucleotide + Dimethylbenzimidazole -> H+ + Niacin + alpha-Ribazole 5'-phosphate in the cytosol. Nicotinate-nucleotide:dimethylbenzimidazole phospho-D-ribosyltransferase (EC 2.4.2.21), no gene assigned.
- H2O + alpha-Ribazole 5'-phosphate -> Phosphate + alpha-Ribazole in the cytosol. alpha-ribazole 5-phosphate phosphatase (EC 3.1.3.73), no gene assigned.

Genes: 1227363_._6_._peg_._740, 1227363_._6_._peg_._682, 1227363_._6_._peg_._724